Steroid metabolism in Homo sapiens
Subsystem of blankName (saracardoso/Metabolic_Models), a genome-scale metabolic model of Homo sapiens. It holds 73 reactions and 92 genes.

reaction | equation | compartment | EC | gene rule | PMID
MAR01644 | 3alpha,7alpha,12alpha-trihydroxy-5beta-cholest-24-enoyl-CoA + H2O => (24R,25R)3alpha,7alpha,12alpha,24-tetrahydroxy-5beta-cholestanoyl-CoA | mitochondria | 4.2.1.107 | ACAA1 and EHHADH and HSD17B4 | 10709654
MAR01651 | (24R,25R)3alpha,7alpha,12alpha,24-tetrahydroxy-5beta-cholestanoyl-CoA + NAD+ <=> 3alpha,7alpha,12alpha-trihydroxy-5beta-24-oxocholestanoyl-CoA + H+ + NADH | mitochondria | 1.1.1.35, 1.1.1.211 | HSD17B10 and HADHA and HADH | 10709654
MAR01920 | cholesterol-sulfate + H2O => cholesterol + H+ + sulfate | cytosol | 3.1.6.2 | STS | 1606923, 10049998
MAR01924 | cholesterol + STAR => cholesterol-STAR | cytosol | - | STARD7 or STARD8 or STARD13 or STAR or STARD9 or STARD4 or STARD5 or STARD6 or STARD10 | 15897605 Closed in the default model.
MAR01926 | cholesterol-STAR => cholesterol + STAR | mitochondria | - | - | 16973755 Closed in the default model.
MAR01927 | cholesterol + H+ + NADPH + O2 => 22beta-hydroxycholesterol + H2O + NADP+ | mitochondria | 1.14.13.- | COQ6 or CYP2E1 or CYP4V2 | 9578606, 3024157 Closed in the default model.
MAR01928 | 22beta-hydroxycholesterol + H+ + NADPH + O2 => 20alpha,22beta dihydroxycholesterol + H2O + NADP+ | mitochondria | 1.14.15.16 | CYP11A1 | 3024157, 9578606 Closed in the default model.
MAR01929 | 20alpha,22beta dihydroxycholesterol + H+ + NADPH + O2 => 2 H2O + isocaproic-aldehyde + NADP+ + pregnenolone | mitochondria | 1.14.15.16 | CYP11A1 | 9578606, 3024157 Closed in the default model.
MAR07935 | cholesterol + H+ + NADPH + 2 O2 => 2 H2O + isocaproic-aldehyde + NADP+ + pregnenolone | mitochondria | 1.14.15.6 | CYP11A1 | -
Formation of 21-hydroxypregnenolone | H+ + NADPH + O2 + pregnenolone => 21-hydroxypregnenolone + H2O + NADP+ | cytosol | 1.14.99.10 | CYP21A2 | - Closed in the default model.
Formation of 11-deoxycorticosterone | 21-hydroxypregnenolone + NAD+ => 11-deoxycorticosterone + H+ + NADH | cytosol | 1.1.1.145, 5.3.3.1 | HSD3B1 or HSD3B2 | - Closed in the default model.
MAR01948 | 17alpha-hydroxypregnenolone + H+ + NADPH + O2 => 17alpha,21-dihydroxypregnenolone + H2O + NADP+ | cytosol | 1.14.99.10 | CYP21A2 | - Closed in the default model.
MAR01949 | 17alpha,21-dihydroxypregnenolone + NAD+ => 11-deoxycortisol + H+ + NADH | cytosol | 1.1.1.145, 5.3.3.1 | HSD3B1 or HSD3B2 | - Closed in the default model.
MAR01990 | cortisol + H2O + NADP+ => 21-deoxycortisol + H+ + NADPH + O2 | cytosol | 1.14.99.10 | CYP21A2 | - Closed in the default model.
MAR01991 | 21-deoxycortisol + H2O + NADP+ => 11beta-hydroxyprogesterone + H+ + NADPH + O2 | cytosol | 1.14.99.9 | CYP17A1 | - Closed in the default model.
MAR01992 | 11beta-hydroxyprogesterone + H+ + NADPH + O2 => corticosterone + H2O + NADP+ | cytosol | 1.14.99.10 | CYP21A2 | -
MAR02003 | 3alpha-hydroxy-5alpha-pregnan-20-one + NADP+ <=> 5alpha-pregnane-3,20-dione + H+ + NADPH | cytosol | 1.1.1.213 | AKR1C2 or AKR1C1 or AKR1C3 or AKR1C4 | -
MAR02002 | 5alpha-pregnane-3,20-dione + NADP+ <=> H+ + NADPH + progesterone | cytosol | 1.3.1.30 | SRD5A3 or SRD5A1 or SRD5A2 | -
MAR01993 | H+ + NADPH + O2 + progesterone => 11beta-hydroxyprogesterone + H2O + NADP+ | cytosol | 1.14.15.4 | CYP11B1 or CYP11B2 | -
MAR02007 | H+ + NADPH + O2 + progesterone => 11-deoxycorticosterone + H2O + NADP+ | cytosol | 1.14.99.10 | CYP21A2 | 3487786, 3038528
MAR07976 | H+ + NADPH + progesterone => 20alpha-hydroxy-4-pregnen-3-one + NADP+ | cytosol | - | AKR1C1 | -
MAR10066 | 20alpha-hydroxy-4-pregnen-3-one + NAD+ => H+ + NADH + progesterone | cytosol | - | AKR1C1 | 11013348, 6935192, 10557352, 8172618 Closed in the default model.
MAR02004 | 5alpha-pregnane-3,20-dione + H+ + NADH <=> allopregnanolone + NAD+ | cytosol | 1.1.1.50 | AKR1C4 | 12416991
MAR02005 | allopregnanolone + H+ + NADH + O2 => 21-hydroxyallopregnanolone + H2O + NAD+ | cytosol | 1.14.99.10 | CYP21A2 | 12376740
MAR02009 | 11-deoxycorticosterone + H+ + NADPH + O2 => corticosterone + H2O + NADP+ | mitochondria | 1.14.15.4 | CYP11B1 or CYP11B2 | 2592361, 1741400 Closed in the default model.
MAR02010 | corticosterone + H+ + NADPH + O2 => 18-hydroxycorticosterone + H2O + NADP+ | mitochondria | 1.14.15.5 | CYP11B2 | 2592361, 2256920 Closed in the default model.
MAR02011 | 18-hydroxycorticosterone + H+ + NADPH + O2 => aldosterone + 2 H2O + NADP+ | mitochondria | 1.14.15.5 | CYP11B2 | 2592361, 2256920 Closed in the default model.
MAR04766 | bilirubin + 2 UDP-glucuronate => bilirubin-bisglucuronoside + 2 UDP | endoplasmic reticulum | 2.4.1.17 | UGT2B10 or UGT2A3 or UGT2B28 or UGT3A1 or UGT2B4 or UGT1A6 or UGT3A2 or UGT2B7 or UGT2A1 or UGT2B15 or UGT2B17 or UGT2B11 or UGT1A5 or UGT1A9 or UGT1A1 or UGT1A8 or UGT1A10 or UGT1A3 or UGT1A7 or UGT1A4 | 10575553, 12920162, 16399341 Closed in the default model.
MAR06795 | 2 3,5-diiodo-L-tyrosine + H2O2 => dehydroalanine + 2 H2O + thyroxine | cytosol | 1.11.1.8 | TPO | - Closed in the default model.
MAR06796 | 3,5-diiodo-L-tyrosine + 3-iodo-L-tyrosine + H2O2 => dehydroalanine + 2 H2O + triiodothyronine | cytosol | 1.11.1.8 | TPO | -
MAR07930 | NAD+ + pregnenolone => H+ + NADH + progesterone | cytosol | 5.3.3.1 | HSD3B1 or HSD3B2 | - Closed in the default model.
MAR07934 | 11-deoxycorticosterone + H+ + NADPH + 2 O2 => aldosterone + 2 H2O + NADP+ | mitochondria | 1.14.15.5 | CYP11B2 | -
MAR07936 | 17alpha-hydroxypregnenolone + H+ + NADPH + 0.5 O2 => acetaldehyde + dehydroepiandrosterone + H2O + NADP+ | endoplasmic reticulum | 1.14.99.9 | CYP17A1 | -
MAR07954 | dehydroepiandrosterone + NAD+ => 4-androstene-3,17-dione + H+ + NADH | endoplasmic reticulum | 5.3.3.1 | HSD3B1 or HSD3B2 | - Closed in the default model.
MAR07940 | 4-androstene-3,17-dione + NADPH + 2 O2 => estrone + formate + 2 H2O + NADP+ | endoplasmic reticulum | - | CYP3A43 or CYP2D6 or CYP3A5 or CYP2C18 or CYP2E1 or CYP2J2 or CYP19A1 or CYP1B1 or CYP2C9 or CYP2C8 or CYP1A1 or CYP1A2 or CYP4B1 or CYP2U1 or CYP3A4 or CYP3A7 or CYP2S1 or CYP4F11 or CYP4Z1 or CYP4F12 or CYP4X1 or CYP4F8 or CYP2B6 or CYP2F1 or CYP2A13 or CYP2A7 or CYP2A6 or CYP3A7-CYP3A51P | - Closed in the default model.
MAR07962 | estrone + UDP-glucuronate => estrone-glucuronide + UDP | endoplasmic reticulum | 2.4.1.17 | UGT1A1 or UGT1A8 or UGT1A10 | -
MAR07968 | estrone + H+ + NADH => estradiol-17beta + NAD+ | endoplasmic reticulum | 1.1.1.62, 1.1.1.64 | HSD17B6 or HSD17B2 or HSD17B1 or HSD17B7 or HSD17B12 or HSD17B11 or HSD17B8 | - Closed in the default model.
MAR07648 | estradiol-17beta + UDP-glucuronate => estradiol-17beta 3-glucuronide + UDP | endoplasmic reticulum | 2.4.1.17 | UGT2B10 or UGT2A3 or UGT2B28 or UGT3A1 or UGT2B4 or UGT1A6 or UGT3A2 or UGT2B7 or UGT2A1 or UGT2B15 or UGT2B17 or UGT2B11 or UGT1A5 or UGT1A9 or UGT1A1 or UGT1A8 or UGT1A10 or UGT1A3 or UGT1A7 or UGT1A4 | -
ESTRr | estradiol-17beta + H+ + NADPH + O2 => estriol + H2O + NADP+ | endoplasmic reticulum | - | - | - Closed in the default model.
MAR07984 | estriol + UDP-glucuronate => 16-glucuronide-estriol + UDP | endoplasmic reticulum | 2.4.1.17 | UGT2B28 or UGT2B4 or UGT1A1 or UGT1A8 or UGT1A10 | -
MAR02041 | estrone [endoplasmic reticulum] + H+ [cytosol] + NADPH [endoplasmic reticulum] => estradiol-17beta [endoplasmic reticulum] + NADP+ [endoplasmic reticulum] | several | 1.1.1.62, 1.1.1.64 | HSD17B6 or HSD17B2 or HSD17B1 or HSD17B7 or HSD17B12 or HSD17B11 or HSD17B8 | 19027824 Closed in the default model.
Testicular 17-Beta-Hydroxysteroid Dehydrogenase | estrone + H+ + NADPH => estradiol-17beta + NADP+ | endoplasmic reticulum | 1.1.1.62 | HSD17B7 | 12732193
MAR07955 | 4-androstene-3,17-dione + H+ + NADH => NAD+ + testosterone | endoplasmic reticulum | 1.1.1.239 | HSD17B6 or HSD17B2 or HSD17B8 | -
MAR07941 | NADPH + 2 O2 + testosterone => estradiol-17beta + formate + 2 H2O + NADP+ | endoplasmic reticulum | - | CYP3A43 or CYP2D6 or CYP3A5 or CYP2C18 or CYP2E1 or CYP2J2 or CYP19A1 or CYP1B1 or CYP2C9 or CYP2C8 or CYP1A1 or CYP1A2 or CYP4B1 or CYP2U1 or CYP3A4 or CYP3A7 or CYP2S1 or CYP4F11 or CYP4Z1 or CYP4F12 or CYP4X1 or CYP4F8 or CYP2B6 or CYP2F1 or CYP2A13 or CYP2A7 or CYP2A6 or CYP3A7-CYP3A51P | - Closed in the default model.
MAR07957 | H+ + NADPH + O2 + testosterone => 19-hydroxytestosterone + H2O + NADP+ | endoplasmic reticulum | 1.14.14.1 | CYP3A43 or CYP2D6 or CYP3A5 or CYP2C18 or CYP2E1 or CYP2J2 or CYP19A1 or CYP1B1 or CYP2C9 or CYP2C8 or CYP1A1 or CYP1A2 or CYP4B1 or CYP2U1 or CYP3A4 or CYP3A7 or CYP2C19 or CYP2S1 or CYP4F11 or CYP4Z1 or CYP4F12 or CYP4X1 or CYP4F8 or CYP2B6 or CYP2F1 or CYP2A13 or CYP2A7 or CYP2A6 or CYP3A7-CYP3A51P | - Closed in the default model.
MAR07958 | H+ + NADPH + O2 + testosterone => 6beta-hydroxytestosterone + H2O + NADP+ | endoplasmic reticulum | 1.14.14.1 | CYP3A7 or CYP3A7-CYP3A51P | - Closed in the default model.
MAR07959 | testosterone + UDP-glucuronate => testosterone glucuronide + UDP | endoplasmic reticulum | 2.4.1.17 | UGT2B28 or UGT2B7 or UGT2B17 or UGT1A1 or UGT1A8 or UGT1A10 | -
MAR07939 | 17alpha-hydroxypregnenolone + NAD+ => 17alpha-hydroxyprogesterone + H+ + NADH | endoplasmic reticulum | 5.3.3.1 | HSD3B1 or HSD3B2 | - Closed in the default model.
MAR07928 | 17alpha-hydroxyprogesterone + H+ + NADPH + O2 => 11-deoxycortisol + H2O + NADP+ | endoplasmic reticulum | 1.14.99.10 | CYP21A2 | -
MAR07938 | 17alpha-hydroxyprogesterone + H+ + NADPH + 0.5 O2 => 4-androstene-3,17-dione + acetaldehyde + H2O + NADP+ | endoplasmic reticulum | 1.14.99.9 | CYP17A1 | - Closed in the default model.
MAR07942 | cortisone + H+ + NADPH => cortisol + NADP+ | endoplasmic reticulum | 1.1.1.146 | HSD11B1 | - Closed in the default model.
RE2768R | cortisol + H+ + NADPH => 11beta-hydroxyandrost-4-ene-3,17-dione + acetaldehyde + H2O + NADP+ | endoplasmic reticulum | 2.3.1.65 | CYP17A1 | 10049998
MAR07943 | cortisone + H+ + NADH => cortisol + NAD+ | endoplasmic reticulum | 1.1.1.- | HSD11B2 | - Closed in the default model.
MAR07945 | estrone 3-sulfate + H2O => estrone + H+ + sulfate | endoplasmic reticulum | 3.1.6.2 | STS | -
MAR07948 | H2O + pregnenolone sulfate => H+ + pregnenolone + sulfate | endoplasmic reticulum | 3.1.6.2 | STS | -
MAR07931 | NAD+ + pregnenolone => H+ + NADH + progesterone | endoplasmic reticulum | 5.3.3.1 | HSD3B1 or HSD3B2 | - Closed in the default model.
MAR07932 | H+ + NADPH + O2 + progesterone => 11-deoxycorticosterone + H2O + NADP+ | endoplasmic reticulum | 1.14.99.10 | CYP21A2 | - Closed in the default model.
MAR07937 | H+ + NADPH + O2 + progesterone => 17alpha-hydroxyprogesterone + H2O + NADP+ | endoplasmic reticulum | 1.14.99.9 | CYP17A1 | - Closed in the default model.
MAR07950 | cholesterol-sulfate + H2O => cholesterol + H+ + sulfate | endoplasmic reticulum | 3.1.6.2 | STS | -
MAR07952 | dehydroepiandrosterone sulfate + H2O => dehydroepiandrosterone + H+ + sulfate | endoplasmic reticulum | 3.1.6.2 | STS | -
MAR07965 | androsterone + UDP-glucuronate => androsterone-glucuronide + UDP | endoplasmic reticulum | 2.4.1.17 | UGT2B28 or UGT2B7 or UGT2B17 or UGT1A1 or UGT1A8 or UGT1A10 | -
MAR07970 | androsterone + H+ + NADPH + 1.5 O2 => 16alpha-hydroxydehydroepiandrosterone + 2 H2O + NADP+ | endoplasmic reticulum | 1.1.1.270 | HSD17B7 | -
MAR07971 | 16alpha-hydroxydehydroepiandrosterone + H+ + NADH => 5alpha-androstane-3,17-dione + H2O + NAD+ | endoplasmic reticulum | 5.3.3.1 | HSD3B1 or HSD3B2 | - Closed in the default model.
MAR07972 | 16alpha-hydroxydehydroepiandrosterone + H+ + NADPH => 5alpha-androstane-3,17-dione + H2O + NADP+ | endoplasmic reticulum | 5.3.3.1 | HSD3B1 or HSD3B2 | - Closed in the default model.
MAR07973 | 17alpha-hydroxypregnenolone + NAD+ => 17alpha-hydroxyprogesterone + H+ + NADH | cytosol | 5.3.3.1 | HSD3B1 or HSD3B2 | - Closed in the default model.
MAR01989 | 17alpha-hydroxyprogesterone + H+ + NADPH + O2 => 21-deoxycortisol + H2O + NADP+ | cytosol | 1.14.15.4 | CYP11B1 or CYP11B2 | - Closed in the default model.
MAR07974 | 5-alpha-dihydrotestosterone + PAPS => 5alpha-dihydrotestosterone-sulfate + H+ + PAP | cytosol | 2.8.2.14 | SULT2A1 | - Closed in the default model.
MAR07978 | PAPS + testosterone => H+ + PAP + testosterone sulfate | cytosol | 2.8.2.14 | SULT2A1 | - Closed in the default model.
MAR07980 | etiocholanolone + UDP-glucuronate => etiocholan-3alpha-ol-17-one 3-glucuronide + UDP | endoplasmic reticulum | 2.4.1.17 | UGT1A1 or UGT1A8 or UGT1A10 | -
MAR07987 | 5-alpha-dihydrotestosterone + UDP-glucuronate => 5alpha-dihydrotestosterone-glucuronide + UDP | endoplasmic reticulum | 2.4.1.17 | UGT2B28 or UGT2B4 or UGT1A1 or UGT1A8 or UGT1A10 | -
UDP-Glucuronosyltransferase 1-10 Precursor, Microsomal | bilirubin + UDP-glucuronate <=> bilirubin-monoglucuronoside + UDP | endoplasmic reticulum | 2.4.1.17 | UGT1A8 | 7945246
Hydroxylation of Androst-4-Ene-3, 17-Dione | 4-androstene-3,17-dione + H+ + NADPH + O2 => H2O + NADP+ + 19-Hydroxyandrost-4-Ene-3,17-Dione | cytosol | 1.14.14.1 | CYP2D6 | 21962087 Closed in the default model.
ESTR2r | 16alpha-hydroxyestrone + H+ + NADH => estriol + NAD+ | endoplasmic reticulum | 6.2.1.2 | - | - Closed in the default model.

Genes: ACAA1, EHHADH, HSD17B4, HSD17B10, HADHA, HADH, STS, STARD7, STARD8, STARD13, STAR, STARD9, STARD4, STARD5, STARD6, STARD10, COQ6, CYP2E1, CYP4V2, CYP11A1, CYP21A2, HSD3B1, HSD3B2, CYP11B1, CYP11B2, CYP17A1, SRD5A3, SRD5A1, SRD5A2, AKR1C2, AKR1C1, AKR1C3, AKR1C4, UGT2B10, UGT2A3, UGT2B28, UGT3A1, UGT2B4, UGT1A6, UGT3A2, UGT2B7, UGT2A1, UGT2B15, UGT2B17, UGT2B11, UGT1A5, UGT1A9, UGT1A1, UGT1A8, UGT1A10, UGT1A3, UGT1A7, UGT1A4, TPO, CYP3A43, CYP2D6, CYP3A5, CYP2C18, CYP2J2, CYP19A1, CYP1B1, CYP2C9, CYP2C8, CYP1A1, CYP1A2, CYP4B1, CYP2U1, CYP3A4, CYP3A7, CYP2S1, CYP4F11, CYP4Z1, CYP4F12, CYP4X1, CYP4F8, CYP2B6, CYP2F1, CYP2A13, CYP2A7, CYP2A6, CYP3A7-CYP3A51P, HSD11B1, HSD11B2, HSD17B6, HSD17B2, HSD17B8, CYP2C19, HSD17B1, HSD17B7, HSD17B12, HSD17B11, SULT2A1